One subsystem of OGalacModel (HelgeMonsson/MasterThesis), a genome-scale metabolic model of Escherichia coli str. K-12 substr. MG1655: 248 reactions and 26 genes (part 2 of 2).
The model file names no subsystems; reactions are grouped by the subsystem or pathway that their identifiers have in BiGG, VMH, KEGG or MetaCyc, so a group may be only a fragment of its pathway.

- Applipoprotein + Phosphatidylethanolamine (dihexadecanoyl, n-C16:0) => 2-Acyl-sn-glycero-3-phosphoethanolamine (n-C16:0) + Lipoprotein in the periplasm. Apolipoprotein N-acyltransferase (phosphatidylethanolamine, periplasm), encoded by lpp and lnt.
- Acetol cytosol + H+ + NADH => (R)-Propane-1,2-diol + NAD+ in the cytosol. Aldose reductase (acetol), encoded by gldA.
- Sn-Glycero-3-phosphocholine + H2O => Choline + Glycerol 3-phosphate + H+ in the cytosol. Glycerophosphodiester phosphodiesterase (Glycerophosphocholine) (EC 3.1.4.2, 3.1.4.46), encoded by ugpQ.
- Sn-Glycero-3-phosphocholine + H2O => Choline + Glycerol 3-phosphate + H+ in the periplasm. Glycerophosphodiester phosphodiesterase (Glycerophosphocholine) (EC 3.1.4.2, 3.1.4.46), encoded by glpQ.
- Glycerophosphoserine + H2O => Glycerol 3-phosphate + H+ + L-Serine in the cytosol. Glycerophosphodiester phosphodiesterase (Glycerophosphoserine) (EC 3.1.4.46), encoded by ugpQ.
- Glycerophosphoserine + H2O => Glycerol 3-phosphate + H+ + L-Serine in the periplasm. Glycerophosphodiester phosphodiesterase (Glycerophosphoserine) (EC 3.1.4.46), encoded by glpQ.
- Sn-Glycero-3-phospho-1-inositol + H2O => Glycerol 3-phosphate + H+ + Myo-Inositol in the cytosol. Glycerophosphodiester phosphodiesterase (Glycerophosphoinositol) (EC 3.1.4.44), encoded by ugpQ.
- Sn-Glycero-3-phospho-1-inositol + H2O => Glycerol 3-phosphate + H+ + Myo-Inositol in the periplasm. Glycerophosphodiester phosphodiesterase (Glycerophosphoinositol) (EC 3.1.4.44), encoded by glpQ.
- 2-dodecanoyl-sn-glycerol 3-phosphate + H2O => Dodecanoate (n-C12:0) + Glycerol 3-phosphate + 2 H+ in the cytosol. Lysophospholipase L2 (2-acylglycerophosphotidate, n-C12:0) (EC 3.1.1.5), encoded by pldB.
- 2-tetradecanoyl-sn-glycerol 3-phosphate + H2O => Glycerol 3-phosphate + 2 H+ + Tetradecanoate (n-C14:0) in the cytosol. Lysophospholipase L2 (2-acylglycerophosphotidate, n-C14:0) (EC 3.1.1.5), encoded by pldB.
- 2-tetradec-7-enoyl-sn-glycerol 3-phosphate + H2O => Glycerol 3-phosphate + 2 H+ + Tetradecenoate (n-C14:1) in the cytosol. Lysophospholipase L2 (2-acylglycerophosphotidate, n-C14:1) (EC 3.1.1.5), encoded by pldB.
- 2-hexadecanoyl-sn-glycerol 3-phosphate + H2O => Glycerol 3-phosphate + 2 H+ + Hexadecanoate (n-C16:0) in the cytosol. Lysophospholipase L2 (2-acylglycerophosphotidate, n-C16:0) (EC 3.1.1.5), encoded by pldB.
- 2-hexadec-9-enoyl-sn-glycerol 3-phosphate + H2O => Glycerol 3-phosphate + 2 H+ + Hexadecenoate (n-C16:1) in the cytosol. Lysophospholipase L2 (2-acylglycerophosphotidate, n-C16:1), encoded by pldB.
- 2-octadecanoyl-sn-glycerol 3-phosphate + H2O => Glycerol 3-phosphate + 2 H+ + Octadecanoate (n-C18:0) in the cytosol. Lysophospholipase L2 (2-acylglycerophosphotidate, n-C18:0) (EC 3.1.1.5), encoded by pldB.
- 2-octadec-11-enoyl-sn-glycerol 3-phosphate + H2O => Glycerol 3-phosphate + 2 H+ + Octadecenoate (n-C18:1) in the cytosol. Lysophospholipase L2 (2-acylglycerophosphotidate, n-C18:1), encoded by pldB.
- 2-Acyl-sn-glycero-3-phosphoethanolamine (n-C12:0) + H2O => Dodecanoate (n-C12:0) + Sn-Glycero-3-phosphoethanolamine + H+ in the cytosol. Lysophospholipase L2 (2-acylglycerophosphoethanolamine, n-C12:0), encoded by pldB.
- 2-Acyl-sn-glycero-3-phosphoethanolamine (n-C14:0) + H2O => Sn-Glycero-3-phosphoethanolamine + H+ + Tetradecanoate (n-C14:0) in the cytosol. Lysophospholipase L2 (2-acylglycerophosphoethanolamine, n-C14:0), encoded by pldB.
- 2-Acyl-sn-glycero-3-phosphoethanolamine (n-C14:1) + H2O => Sn-Glycero-3-phosphoethanolamine + H+ + Tetradecenoate (n-C14:1) in the cytosol. Lysophospholipase L2 (2-acylglycerophosphoethanolamine, n-C14:1), encoded by pldB.
- 2-Acyl-sn-glycero-3-phosphoethanolamine (n-C16:0) + H2O => Sn-Glycero-3-phosphoethanolamine + H+ + Hexadecanoate (n-C16:0) in the cytosol. Lysophospholipase L2 (2-acylglycerophosphoethanolamine, n-C16:0) (EC 3.1.1.5), encoded by pldB.
- 2-Acyl-sn-glycero-3-phosphoethanolamine (n-C16:1) + H2O => Sn-Glycero-3-phosphoethanolamine + H+ + Hexadecenoate (n-C16:1) in the cytosol. Lysophospholipase L2 (2-acylglycerophosphoethanolamine, n-C16:1), encoded by pldB.
- 2-Acyl-sn-glycero-3-phosphoethanolamine (n-C18:0) + H2O => Sn-Glycero-3-phosphoethanolamine + H+ + Octadecanoate (n-C18:0) in the cytosol. Lysophospholipase L2 (2-acylglycerophosphoethanolamine, n-C18:0) (EC 3.1.1.5), encoded by pldB.
- 2-Acyl-sn-glycero-3-phosphoethanolamine (n-C18:1) + H2O => Sn-Glycero-3-phosphoethanolamine + H+ + Octadecenoate (n-C18:1) in the cytosol. Lysophospholipase L2 (2-acylglycerophosphoethanolamine, n-C18:1), encoded by pldB.
- 2-Acyl-sn-glycero-3-phosphoglycerol (n-C12:0) + H2O => Dodecanoate (n-C12:0) + Glycerophosphoglycerol + H+ in the cytosol. Lysophospholipase L2 (2-acylglycerophosphoglycerol, n-C12:0), encoded by pldB.
- 2-Acyl-sn-glycero-3-phosphoglycerol (n-C14:0) + H2O => Glycerophosphoglycerol + H+ + Tetradecanoate (n-C14:0) in the cytosol. Lysophospholipase L2 (2-acylglycerophosphoglycerol, n-C14:0), encoded by pldB.
- 2-Acyl-sn-glycero-3-phosphoglycerol (n-C14:1) + H2O => Glycerophosphoglycerol + H+ + Tetradecenoate (n-C14:1) in the cytosol. Lysophospholipase L2 (2-acylglycerophosphoglycerol, n-C14:1), encoded by pldB.
- 2-Acyl-sn-glycero-3-phosphoglycerol (n-C16:0) + H2O => Glycerophosphoglycerol + H+ + Hexadecanoate (n-C16:0) in the cytosol. Lysophospholipase L2 (2-acylglycerophosphoglycerol, n-C16:0), encoded by pldB.
- 2-Acyl-sn-glycero-3-phosphoglycerol (n-C16:1) + H2O => Glycerophosphoglycerol + H+ + Hexadecenoate (n-C16:1) in the cytosol. Lysophospholipase L2 (2-acylglycerophosphoglycerol, n-C16:1), encoded by pldB.
- 2-Acyl-sn-glycero-3-phosphoglycerol (n-C18:0) + H2O => Glycerophosphoglycerol + H+ + Octadecanoate (n-C18:0) in the cytosol. Lysophospholipase L2 (2-acylglycerophosphoglycerol, n-C18:0), encoded by pldB.
- 2-Acyl-sn-glycero-3-phosphoglycerol (n-C18:1) + H2O => Glycerophosphoglycerol + H+ + Octadecenoate (n-C18:1) in the cytosol. Lysophospholipase L2 (2-acylglycerophosphoglycerol, n-C18:1), encoded by pldB.
- H2O + Phosphatidylglycerophosphate (didodecanoyl, n-C12:0) => Phosphatidylglycerol (didodecanoyl, n-C12:0) + Phosphate in the periplasm. Phosphatidylglycerol phosphate phosphatase (periplasm, n-C14:0) (EC 3.1.3.27), encoded by pgpA or pgpB.
- 2 Phosphatidylglycerol (didodecanoyl, n-C12:0) <=> Cardiolipin (tetradodecanoyl, n-C12:0) + Glycerol in the periplasm. Cardiolipin synthase (periplasmic, n-C12:0), encoded by clsB or clsA.
- Cardiolipin (tetradodecanoyl, n-C12:0) + H2O => H+ + 1,2-didodecanoyl-sn-glycerol 3-phosphate + Phosphatidylglycerol (didodecanoyl, n-C12:0) in the periplasm. Cardiolipin hydrolase (periplasm, n-C12:0), no gene assigned.
- H2O + 1,2-didodecanoyl-sn-glycerol 3-phosphate => 1,2-Diacyl-sn-glycerol (didodecanoyl, n-C12:0) + Phosphate in the periplasm. Phosphatidate phosphatase (periplasmic, n-C12:0), encoded by pgpB.
- H2O + 1,2-didodecanoyl-sn-glycerol 3-phosphate => 2-dodecanoyl-sn-glycerol 3-phosphate + Dodecanoate (n-C12:0) in the periplasm. Phospholipase A1 (phosphatidate, n-C12:0) (periplasm) (EC 3.1.1.32), encoded by pldA.
- H2O + 1,2-didodecanoyl-sn-glycerol 3-phosphate => 1-dodecanoyl-sn-glycerol 3-phosphate + Dodecanoate (n-C12:0) + H+ in the periplasm. Phospholipase A2 (phosphatidate, n-C12:0) (periplasm) (EC 3.1.1.4), encoded by pldA.
- 1-dodecanoyl-sn-glycerol 3-phosphate + H2O => Dodecanoate (n-C12:0) + Glycerol 3-phosphate + H+ in the periplasm. Lysophospholipase L1 (2-acylglycerophosphotidate, n-C12:0) (periplasm) (EC 3.1.1.5), encoded by tesA.
- H2O + Phosphatidylglycerol (didodecanoyl, n-C12:0) => 2-Acyl-sn-glycero-3-phosphoglycerol (n-C12:0) + Dodecanoate (n-C12:0) + H+ in the periplasm. Phospholipase A1 (phosphatidylglycerol, n-C12:0) (periplasm), encoded by pldA.
- H2O + Phosphatidylglycerol (didodecanoyl, n-C12:0) => 1-Acyl-sn-glycero-3-phosphoglycerol (n-C12:0) + Dodecanoate (n-C12:0) + H+ in the periplasm. Phospholipase A2 (phosphatidylglycerol, n-C12:0) (periplasm), encoded by pldA.
- 1-Acyl-sn-glycero-3-phosphoglycerol (n-C12:0) + H2O => Dodecanoate (n-C12:0) + Glycerophosphoglycerol + H+ in the periplasm. Lysophospholipase L1 (2-acylglycerophosphoglycerol, n-C12:0) (periplasm), encoded by tesA.
- Glycerophosphoglycerol + H2O => Glycerol 3-phosphate + Glycerol + H+ in the periplasm. Glycerophosphodiester phosphodiesterase (Glycerophosphoglycerol) (EC 3.1.4.46), encoded by glpQ.
- 2 Phosphatidylglycerol (ditetradecanoyl, n-C14:0) <=> Cardiolipin (tetratetradecanoyl, n-C14:0) + Glycerol in the periplasm. Cardiolipin synthase (periplasmic, n-C14:0), encoded by clsA or clsB.
- Cardiolipin (tetratetradecanoyl, n-C14:0) + H2O => H+ + 1,2-ditetradecanoyl-sn-glycerol 3-phosphate + Phosphatidylglycerol (ditetradecanoyl, n-C14:0) in the periplasm. Cardiolipin hydrolase (periplasm, n-C14:0), no gene assigned.
- H2O + 1,2-ditetradecanoyl-sn-glycerol 3-phosphate => 1,2-Diacyl-sn-glycerol (ditetradecanoyl, n-C14:0) + Phosphate in the periplasm. Phosphatidate phosphatase (periplasmic, n-C14:0), encoded by pgpB.
- H2O + 1,2-ditetradecanoyl-sn-glycerol 3-phosphate => 2-tetradecanoyl-sn-glycerol 3-phosphate + Tetradecanoate (n-C14:0) in the periplasm. Phospholipase A1 (phosphatidate, n-C14:0) (periplasm) (EC 3.1.1.32), encoded by pldA.
- H2O + 1,2-ditetradecanoyl-sn-glycerol 3-phosphate => 1-tetradecanoyl-sn-glycerol 3-phosphate + H+ + Tetradecanoate (n-C14:0) in the periplasm. Phospholipase A2 (phosphatidate, n-C14:0) (periplasm) (EC 3.1.1.4), encoded by pldA.
- 1-tetradecanoyl-sn-glycerol 3-phosphate + H2O => Glycerol 3-phosphate + H+ + Tetradecanoate (n-C14:0) in the periplasm. Lysophospholipase L1 (2-acylglycerophosphotidate, n-C14:0) (periplasm) (EC 3.1.1.5), encoded by tesA.
- H2O + Phosphatidylglycerol (ditetradecanoyl, n-C14:0) => 2-Acyl-sn-glycero-3-phosphoglycerol (n-C14:0) + H+ + Tetradecanoate (n-C14:0) in the periplasm. Phospholipase A1 (phosphatidylglycerol, n-C14:0) (periplasm), encoded by pldA.
- H2O + Phosphatidylglycerol (ditetradecanoyl, n-C14:0) => 1-Acyl-sn-glycero-3-phosphoglycerol (n-C14:0) + H+ + Tetradecanoate (n-C14:0) in the periplasm. Phospholipase A2 (phosphatidylglycerol, n-C14:0) (periplasm), encoded by pldA.
- 1-Acyl-sn-glycero-3-phosphoglycerol (n-C14:0) + H2O => Glycerophosphoglycerol + H+ + Tetradecanoate (n-C14:0) in the periplasm. Lysophospholipase L1 (2-acylglycerophosphoglycerol, n-C14:0) (periplasm), encoded by tesA.
- 2 Phosphatidylglycerol (ditetradec-7-enoyl, n-C14:1) <=> Cardiolipin (tetratetradec-7-enoyl, n-C14:1) + Glycerol in the periplasm. Cardiolipin synthase (periplasmic, n-C14:1), encoded by clsA or clsB.
- Cardiolipin (tetratetradec-7-enoyl, n-C14:1) + H2O => H+ + 1,2-ditetradec-7-enoyl-sn-glycerol 3-phosphate + Phosphatidylglycerol (ditetradec-7-enoyl, n-C14:1) in the periplasm. Cardiolipin hydrolase (periplasm, n-C14:1), no gene assigned.
- H2O + 1,2-ditetradec-7-enoyl-sn-glycerol 3-phosphate => 1,2-Diacyl-sn-glycerol (ditetradec-7-enoyl, n-C14:1) + Phosphate in the periplasm. Phosphatidate phosphatase (periplasmic, n-C14:1), encoded by pgpB.
- H2O + 1,2-ditetradec-7-enoyl-sn-glycerol 3-phosphate => 2-tetradec-7-enoyl-sn-glycerol 3-phosphate + Tetradecenoate (n-C14:1) in the periplasm. Phospholipase A1 (phosphatidate, n-C14:1) (periplasm) (EC 3.1.1.32), encoded by pldA.
- H2O + 1,2-ditetradec-7-enoyl-sn-glycerol 3-phosphate => 1-tetradec-7-enoyl-sn-glycerol 3-phosphate + H+ + Tetradecenoate (n-C14:1) in the periplasm. Phospholipase A2 (phosphatidate, n-C14:1) (periplasm) (EC 3.1.1.4), encoded by pldA.
- 1-tetradec-7-enoyl-sn-glycerol 3-phosphate + H2O => Glycerol 3-phosphate + H+ + Tetradecenoate (n-C14:1) in the periplasm. Lysophospholipase L1 (2-acylglycerophosphotidate, n-C14:1) (periplasm) (EC 3.1.1.5), encoded by tesA.
- H2O + Phosphatidylglycerol (ditetradec-7-enoyl, n-C14:1) => 2-Acyl-sn-glycero-3-phosphoglycerol (n-C14:1) + H+ + Tetradecenoate (n-C14:1) in the periplasm. Phospholipase A1 (phosphatidylglycerol, n-C14:1) (periplasm), encoded by pldA.
- H2O + Phosphatidylglycerol (ditetradec-7-enoyl, n-C14:1) => 1-Acyl-sn-glycero-3-phosphoglycerol (n-C14:1) + H+ + Tetradecenoate (n-C14:1) in the periplasm. Phospholipase A2 (phosphatidylglycerol, n-C14:1) (periplasm), encoded by pldA.
- 1-Acyl-sn-glycero-3-phosphoglycerol (n-C14:1) + H2O => Glycerophosphoglycerol + H+ + Tetradecenoate (n-C14:1) in the periplasm. Lysophospholipase L1 (2-acylglycerophosphoglycerol, n-C14:1) (periplasm), encoded by tesA.
- 2 Phosphatidylglycerol (dihexadecanoyl, n-C16:0) <=> Cardiolipin (tetrahexadecanoyl, n-C16:0) + Glycerol in the periplasm. Cardiolipin synthase (periplasmic, n-C16:0), encoded by clsB or clsA.
- Cardiolipin (tetrahexadecanoyl, n-C16:0) + H2O => H+ + 1,2-dihexadecanoyl-sn-glycerol 3-phosphate + Phosphatidylglycerol (dihexadecanoyl, n-C16:0) in the periplasm. Cardiolipin hydrolase (periplasm, n-C16:0), no gene assigned.
- H2O + 1,2-dihexadecanoyl-sn-glycerol 3-phosphate => 1,2-Diacyl-sn-glycerol (dihexadecanoyl, n-C16:0) + Phosphate in the periplasm. Phosphatidate phosphatase (periplasmic, n-C16:0) (EC 3.1.3.4), encoded by pgpB.
- H2O + 1,2-dihexadecanoyl-sn-glycerol 3-phosphate => 2-hexadecanoyl-sn-glycerol 3-phosphate + Hexadecanoate (n-C16:0) in the periplasm. Phospholipase A1 (phosphatidate, n-C16:0) (periplasm) (EC 3.1.1.32), encoded by pldA.
- H2O + 1,2-dihexadecanoyl-sn-glycerol 3-phosphate => 1-hexadecanoyl-sn-glycerol 3-phosphate + H+ + Hexadecanoate (n-C16:0) in the periplasm. Phospholipase A2 (phosphatidate, n-C16:0) (periplasm) (EC 3.1.1.4), encoded by pldA.
- 1-hexadecanoyl-sn-glycerol 3-phosphate + H2O => Glycerol 3-phosphate + H+ + Hexadecanoate (n-C16:0) in the periplasm. Lysophospholipase L1 (2-acylglycerophosphotidate, n-C16:0) (periplasm) (EC 3.1.1.5), encoded by tesA.
- Applipoprotein + Phosphatidylglycerol (dihexadecanoyl, n-C16:0) => 2-Acyl-sn-glycero-3-phosphoglycerol (n-C16:0) + Lipoprotein in the periplasm. Apolipoprotein N-acyltransferase (phosphatidylglycerol, periplasm), encoded by lpp and lnt.
- H2O + Phosphatidylglycerol (dihexadecanoyl, n-C16:0) => 2-Acyl-sn-glycero-3-phosphoglycerol (n-C16:0) + H+ + Hexadecanoate (n-C16:0) in the periplasm. Phospholipase A1 (phosphatidylglycerol, n-C16:0) (periplasm), encoded by pldA.
- H2O + Phosphatidylglycerol (dihexadecanoyl, n-C16:0) => 1-Acyl-sn-glycero-3-phosphoglycerol (n-C16:0) + H+ + Hexadecanoate (n-C16:0) in the periplasm. Phospholipase A2 (phosphatidylglycerol, n-C16:0) (periplasm), encoded by pldA.
- 1-Acyl-sn-glycero-3-phosphoglycerol (n-C16:0) + H2O => Glycerophosphoglycerol + H+ + Hexadecanoate (n-C16:0) in the periplasm. Lysophospholipase L1 (2-acylglycerophosphoglycerol, n-C16:0) (periplasm), encoded by tesA.
- 2 Phosphatidylglycerol (dihexadec-9-enoyl, n-C16:1) <=> Cardiolipin (tetrahexadec-9-enoyl, n-C16:1) + Glycerol in the periplasm. Cardiolipin synthase (periplasmic, n-C16:1), encoded by clsA or clsB.
- Cardiolipin (tetrahexadec-9-enoyl, n-C16:1) + H2O => H+ + 1,2-dihexadec-9-enoyl-sn-glycerol 3-phosphate + Phosphatidylglycerol (dihexadec-9-enoyl, n-C16:1) in the periplasm. Cardiolipin hydrolase (periplasm, n-C16:1), no gene assigned.
- H2O + 1,2-dihexadec-9-enoyl-sn-glycerol 3-phosphate => 1,2-Diacyl-sn-glycerol (dihexadec-9-enoyl, n-C16:1) + Phosphate in the periplasm. Phosphatidate phosphatase (periplasmic, n-C16:1), encoded by pgpB.
- H2O + 1,2-dihexadec-9-enoyl-sn-glycerol 3-phosphate => 2-hexadec-9-enoyl-sn-glycerol 3-phosphate + Hexadecenoate (n-C16:1) in the periplasm. Phospholipase A1 (phosphatidate, n-C16:1) (periplasm), encoded by pldA.
- H2O + 1,2-dihexadec-9-enoyl-sn-glycerol 3-phosphate => 1-hexadec-9-enoyl-sn-glycerol 3-phosphate + H+ + Hexadecenoate (n-C16:1) in the periplasm. Phospholipase A2 (phosphatidate, n-C16:1) (periplasm), encoded by pldA.
- 1-hexadec-9-enoyl-sn-glycerol 3-phosphate + H2O => Glycerol 3-phosphate + H+ + Hexadecenoate (n-C16:1) in the periplasm. Lysophospholipase L1 (2-acylglycerophosphotidate, n-C16:1) (periplasm), encoded by tesA.
- H2O + Phosphatidylglycerol (dihexadec-9-enoyl, n-C16:1) => 2-Acyl-sn-glycero-3-phosphoglycerol (n-C16:1) + H+ + Hexadecenoate (n-C16:1) in the periplasm. Phospholipase A1 (phosphatidylglycerol, n-C16:1) (periplasm), encoded by pldA.
- H2O + Phosphatidylglycerol (dihexadec-9-enoyl, n-C16:1) => 1-Acyl-sn-glycero-3-phosphoglycerol (n-C16:1) + H+ + Hexadecenoate (n-C16:1) in the periplasm. Phospholipase A2 (phosphatidylglycerol, n-C16:1) (periplasm), encoded by pldA.
- 1-Acyl-sn-glycero-3-phosphoglycerol (n-C16:1) + H2O => Glycerophosphoglycerol + H+ + Hexadecenoate (n-C16:1) in the periplasm. Lysophospholipase L1 (2-acylglycerophosphoglycerol, n-C16:1) (periplasm), encoded by tesA.
- 2 Phosphatidylglycerol (dioctadecanoyl, n-C18:0) <=> Cardiolipin (tetraoctadecanoyl, n-C18:0) + Glycerol in the periplasm. Cardiolipin synthase (periplasmic, n-C18:0), encoded by clsA or clsB.
- Cardiolipin (tetraoctadecanoyl, n-C18:0) + H2O => H+ + 1,2-dioctadecanoyl-sn-glycerol 3-phosphate + Phosphatidylglycerol (dioctadecanoyl, n-C18:0) in the periplasm. Cardiolipin hydrolase (periplasm, n-C18:0), no gene assigned.
- H2O + 1,2-dioctadecanoyl-sn-glycerol 3-phosphate => 1,2-Diacyl-sn-glycerol (dioctadecanoyl, n-C18:0) + Phosphate in the periplasm. Phosphatidate phosphatase (periplasmic, n-C18:0), encoded by pgpB.
- H2O + 1,2-dioctadecanoyl-sn-glycerol 3-phosphate => 2-octadecanoyl-sn-glycerol 3-phosphate + Octadecanoate (n-C18:0) in the periplasm. Phospholipase A1 (phosphatidate, n-C18:0) (periplasm) (EC 3.1.1.32), encoded by pldA.
- H2O + 1,2-dioctadecanoyl-sn-glycerol 3-phosphate => 1-octadecanoyl-sn-glycerol 3-phosphate + H+ + Octadecanoate (n-C18:0) in the periplasm. Phospholipase A2 (phosphatidate, n-C18:0) (periplasm) (EC 3.1.1.4), encoded by pldA.
- 1-octadecanoyl-sn-glycerol 3-phosphate + H2O => Glycerol 3-phosphate + H+ + Octadecanoate (n-C18:0) in the periplasm. Lysophospholipase L1 (2-acylglycerophosphotidate, n-C18:0) (periplasm) (EC 3.1.1.5), encoded by tesA.
- H2O + Phosphatidylglycerol (dioctadecanoyl, n-C18:0) => 2-Acyl-sn-glycero-3-phosphoglycerol (n-C18:0) + H+ + Octadecanoate (n-C18:0) in the periplasm. Phospholipase A1 (phosphatidylglycerol, n-C18:0) (periplasm), encoded by pldA.
- H2O + Phosphatidylglycerol (dioctadecanoyl, n-C18:0) => 1-Acyl-sn-glycero-3-phosphoglycerol (n-C18:0) + H+ + Octadecanoate (n-C18:0) in the periplasm. Phospholipase A2 (phosphatidylglycerol, n-C18:0) (periplasm), encoded by pldA.
- 1-Acyl-sn-glycero-3-phosphoglycerol (n-C18:0) + H2O => Glycerophosphoglycerol + H+ + Octadecanoate (n-C18:0) in the periplasm. Lysophospholipase L1 (2-acylglycerophosphoglycerol, n-C18:0) (periplasm), encoded by tesA.
- 2 Phosphatidylglycerol (dioctadec-11-enoyl, n-C18:1) <=> Cardiolipin (tetraoctadec-11-enoyl, n-C18:1) + Glycerol in the periplasm. Cardiolipin synthase (periplasmic, n-C18:1), encoded by clsA or clsB.
- Cardiolipin (tetraoctadec-11-enoyl, n-C18:1) + H2O => H+ + 1,2-dioctadec-11-enoyl-sn-glycerol 3-phosphate + Phosphatidylglycerol (dioctadec-11-enoyl, n-C18:1) in the periplasm. Cardiolipin hydrolase (periplasm, n-C18:1), no gene assigned.
- H2O + 1,2-dioctadec-11-enoyl-sn-glycerol 3-phosphate => 1,2-Diacyl-sn-glycerol (dioctadec-11-enoyl, n-C18:1) + Phosphate in the periplasm. Phosphatidate phosphatase (periplasmic, n-C18:1), encoded by pgpB.
- H2O + 1,2-dioctadec-11-enoyl-sn-glycerol 3-phosphate => 2-octadec-11-enoyl-sn-glycerol 3-phosphate + Octadecenoate (n-C18:1) in the periplasm. Phospholipase A1 (phosphatidate, n-C18:1) (periplasm), encoded by pldA.
- H2O + 1,2-dioctadec-11-enoyl-sn-glycerol 3-phosphate => 1-octadec-11-enoyl-sn-glycerol 3-phosphate + H+ + Octadecenoate (n-C18:1) in the periplasm. Phospholipase A2 (phosphatidate, n-C18:1) (periplasm), encoded by pldA.
- 1-octadec-11-enoyl-sn-glycerol 3-phosphate + H2O => Glycerol 3-phosphate + H+ + Octadecenoate (n-C18:1) in the periplasm. Lysophospholipase L1 (2-acylglycerophosphotidate, n-C18:1) (periplasm), encoded by tesA.
- H2O + Phosphatidylglycerol (dioctadec-11-enoyl, n-C18:1) => 2-Acyl-sn-glycero-3-phosphoglycerol (n-C18:1) + H+ + Octadecenoate (n-C18:1) in the periplasm. Phospholipase A1 (phosphatidylglycerol, n-C18:1) (periplasm), encoded by pldA.
- H2O + Phosphatidylglycerol (dioctadec-11-enoyl, n-C18:1) => 1-Acyl-sn-glycero-3-phosphoglycerol (n-C18:1) + H+ + Octadecenoate (n-C18:1) in the periplasm. Phospholipase A2 (phosphatidylglycerol, n-C18:1) (periplasm), encoded by pldA.
- 1-Acyl-sn-glycero-3-phosphoglycerol (n-C18:1) + H2O => Glycerophosphoglycerol + H+ + Octadecenoate (n-C18:1) in the periplasm. Lysophospholipase L1 (2-acylglycerophosphoglycerol, n-C18:1) (periplasm), encoded by tesA.
- H2O + Phosphatidylglycerophosphate (ditetradecanoyl, n-C14:0) => Phosphatidylglycerol (ditetradecanoyl, n-C14:0) + Phosphate in the periplasm. Phosphatidylglycerol phosphate phosphatase (periplasm, n-C14:0), encoded by pgpA or pgpB.
- H2O + Phosphatidylglycerophosphate (ditetradec-7-enoyl, n-C14:1) => Phosphatidylglycerol (ditetradec-7-enoyl, n-C14:1) + Phosphate in the periplasm. Phosphatidylglycerol phosphate phosphatase (periplasm, n-C14:1), encoded by pgpA or pgpB.
- H2O + Phosphatidylglycerophosphate (dihexadecanoyl, n-C16:0) => Phosphatidylglycerol (dihexadecanoyl, n-C16:0) + Phosphate in the periplasm. Phosphatidylglycerol phosphate phosphatase (periplasm, n-C16:0) (EC 3.1.3.27), encoded by pgpA or pgpB.
- H2O + Phosphatidylglycerophosphate (dihexadec-9-enoyl, n-C16:1) => Phosphatidylglycerol (dihexadec-9-enoyl, n-C16:1) + Phosphate in the periplasm. Phosphatidylglycerol phosphate phosphatase (periplasm, n-C16:1) (EC 3.1.3.27), encoded by pgpA or pgpB.
- H2O + Phosphatidylglycerophosphate (dioctadecanoyl, n-C18:0) => Phosphatidylglycerol (dioctadecanoyl, n-C18:0) + Phosphate in the periplasm. Phosphatidylglycerol phosphate phosphatase (periplasm, n-C18:0) (EC 3.1.3.27), encoded by pgpA or pgpB.
- H2O + Phosphatidylglycerophosphate (dioctadec-11-enoyl, n-C18:1) => Phosphatidylglycerol (dioctadec-11-enoyl, n-C18:1) + Phosphate in the periplasm. Phosphatidylglycerol phosphate phosphatase (periplasm, n-C18:1) (EC 3.1.3.27), encoded by pgpA or pgpB.
- H2O + Phosphatidylethanolamine (didodecanoyl, n-C12:0) => 2-Acyl-sn-glycero-3-phosphoethanolamine (n-C12:0) + Dodecanoate (n-C12:0) + H+ in the periplasm. Phospholipase A1 (phosphatidylethanolamine, n-C12:0) (periplasm), encoded by pldA.
- H2O + Phosphatidylethanolamine (ditetradecanoyl, n-C14:0) => 2-Acyl-sn-glycero-3-phosphoethanolamine (n-C14:0) + H+ + Tetradecanoate (n-C14:0) in the periplasm. Phospholipase A1 (phosphatidylethanolamine, n-C14:0) (periplasm), encoded by pldA.
- H2O + Phosphatidylethanolamine (ditetradec-7-enoyl, n-C14:1) => 2-Acyl-sn-glycero-3-phosphoethanolamine (n-C14:1) + H+ + Tetradecenoate (n-C14:1) in the periplasm. Phospholipase A1 (phosphatidylethanolamine, n-C14:1) (periplasm), encoded by pldA.
- H2O + Phosphatidylethanolamine (dihexadecanoyl, n-C16:0) => 2-Acyl-sn-glycero-3-phosphoethanolamine (n-C16:0) + H+ + Hexadecanoate (n-C16:0) in the periplasm. Phospholipase A1 (phosphatidylethanolamine, n-C16:0) (periplasm) (EC 3.1.1.32), encoded by pldA.
- H2O + Phosphatidylethanolamine (dihexadec-9enoyl, n-C16:1) => 2-Acyl-sn-glycero-3-phosphoethanolamine (n-C16:1) + H+ + Hexadecenoate (n-C16:1) in the periplasm. Phospholipase A1 (phosphatidylethanolamine, n-C16:1) (periplasm), encoded by pldA.
- H2O + Phosphatidylethanolamine (dioctadecanoyl, n-C18:0) => 2-Acyl-sn-glycero-3-phosphoethanolamine (n-C18:0) + H+ + Octadecanoate (n-C18:0) in the periplasm. Phospholipase A1 (phosphatidylethanolamine, n-C18:0) (periplasm) (EC 3.1.1.32), encoded by pldA.
- H2O + Phosphatidylethanolamine (dioctadec-11-enoyl, n-C18:1) => 2-Acyl-sn-glycero-3-phosphoethanolamine (n-C18:1) + H+ + Octadecenoate (n-C18:1) in the periplasm. Phospholipase A1 (phosphatidylethanolamine, n-C18:1) (periplasm), encoded by pldA.
- H2O + Phosphatidylethanolamine (didodecanoyl, n-C12:0) => 1-Acyl-sn-glycero-3-phosphoethanolamine (n-C12:0) + Dodecanoate (n-C12:0) + H+ in the periplasm. Phospholipase A2 (phosphatidylethanolamine, n-C12:0) (periplasm), encoded by pldA.
- 1-Acyl-sn-glycero-3-phosphoethanolamine (n-C12:0) + H2O => Dodecanoate (n-C12:0) + Sn-Glycero-3-phosphoethanolamine + H+ in the periplasm. Lysophospholipase L1 (2-acylglycerophosphoethanolamine, n-C12:0) (periplasm), encoded by tesA.
- Sn-Glycero-3-phosphoethanolamine + H2O => Ethanolamine + Glycerol 3-phosphate + H+ in the periplasm. Glycerophosphodiester phosphodiesterase (Glycerophosphoethanolamine) (EC 3.1.4.2, 3.1.4.46), encoded by glpQ.
- H2O + Phosphatidylethanolamine (ditetradecanoyl, n-C14:0) => 1-Acyl-sn-glycero-3-phosphoethanolamine (n-C14:0) + H+ + Tetradecanoate (n-C14:0) in the periplasm. Phospholipase A2 (phosphatidylethanolamine, n-C14:0) (periplasm), encoded by pldA.
- 1-Acyl-sn-glycero-3-phosphoethanolamine (n-C14:0) + H2O => Sn-Glycero-3-phosphoethanolamine + H+ + Tetradecanoate (n-C14:0) in the periplasm. Lysophospholipase L1 (2-acylglycerophosphoethanolamine, n-C14:0) (periplasm), encoded by tesA.
- H2O + Phosphatidylethanolamine (ditetradec-7-enoyl, n-C14:1) => 1-Acyl-sn-glycero-3-phosphoethanolamine (n-C14:1) + H+ + Tetradecenoate (n-C14:1) in the periplasm. Phospholipase A2 (phosphatidylethanolamine, n-C14:1) (periplasm), encoded by pldA.
- 1-Acyl-sn-glycero-3-phosphoethanolamine (n-C14:1) + H2O => Sn-Glycero-3-phosphoethanolamine + H+ + Tetradecenoate (n-C14:1) in the periplasm. Lysophospholipase L1 (2-acylglycerophosphoethanolamine, n-C14:1) (periplasm), encoded by tesA.
- H2O + Phosphatidylethanolamine (dihexadecanoyl, n-C16:0) => 1-Acyl-sn-glycero-3-phosphoethanolamine (n-C16:0) + H+ + Hexadecanoate (n-C16:0) in the periplasm. Phospholipase A2 (phosphatidylethanolamine, n-C16:0) (periplasm), encoded by pldA.
- 1-Acyl-sn-glycero-3-phosphoethanolamine (n-C16:0) + H2O => Sn-Glycero-3-phosphoethanolamine + H+ + Hexadecanoate (n-C16:0) in the periplasm. Lysophospholipase L1 (2-acylglycerophosphoethanolamine, n-C16:0) (periplasm), encoded by tesA.
- H2O + Phosphatidylethanolamine (dihexadec-9enoyl, n-C16:1) => 1-Acyl-sn-glycero-3-phosphoethanolamine (n-C16:1) + H+ + Hexadecenoate (n-C16:1) in the periplasm. Phospholipase A2 (phosphatidylethanolamine, n-C16:1) (periplasm), encoded by pldA.
- 1-Acyl-sn-glycero-3-phosphoethanolamine (n-C16:1) + H2O => Sn-Glycero-3-phosphoethanolamine + H+ + Hexadecenoate (n-C16:1) in the periplasm. Lysophospholipase L1 (2-acylglycerophosphoethanolamine, n-C16:1) (periplasm), encoded by tesA.
- H2O + Phosphatidylethanolamine (dioctadecanoyl, n-C18:0) => 1-Acyl-sn-glycero-3-phosphoethanolamine (n-C18:0) + H+ + Octadecanoate (n-C18:0) in the periplasm. Phospholipase A2 (phosphatidylethanolamine, n-C18:0) (periplasm), encoded by pldA.
- 1-Acyl-sn-glycero-3-phosphoethanolamine (n-C18:0) + H2O => Sn-Glycero-3-phosphoethanolamine + H+ + Octadecanoate (n-C18:0) in the periplasm. Lysophospholipase L1 (2-acylglycerophosphoethanolamine, n-C18:0) (periplasm), encoded by tesA.
- H2O + Phosphatidylethanolamine (dioctadec-11-enoyl, n-C18:1) => 1-Acyl-sn-glycero-3-phosphoethanolamine (n-C18:1) + H+ + Octadecenoate (n-C18:1) in the periplasm. Phospholipase A2 (phosphatidylethanolamine, n-C18:1) (periplasm), encoded by pldA.
- 1-Acyl-sn-glycero-3-phosphoethanolamine (n-C18:1) + H2O => Sn-Glycero-3-phosphoethanolamine + H+ + Octadecenoate (n-C18:1) in the periplasm. Lysophospholipase L1 (2-acylglycerophosphoethanolamine, n-C18:1) (periplasm), encoded by tesA.

Subsystem: Glycerophospholipid metabolism